One subsystem of AGORA2 Tyzzerella nov ERR171258, a genome-scale metabolic model of Tyzzerella nov ERR171258, version 2.01: 16 reactions and 21 genes.

1. aldehyde dehydrogenase (aminoacetaldehyde, nad[c]), EC 1.2.1.3
   Aminoacetaldehyde + H2O + NAD+ <-> Glycine + 2 H+ + NADH  (cytosol)
   Genes: ERR171258.contigs.RAST.CDS.304

2. acetaldehyde dehydrogenase (acetylating), EC 1.2.1.10
   Acetaldehyde + CoA + NAD+ <-> Acetyl-CoA + H+ + NADH  (cytosol)
   Genes: ERR171258.contigs.RAST.CDS.1890

3. Acetyl-CoA:carbon-dioxide ligase (ADP-forming), EC 6.4.1.2
   Acetyl-CoA + Carboxybiotin-carboxyl-carrier protein -> Holocarboxylase (biotin covalent bound to Lys residue of apoC) + Malonyl-CoA  (cytosol)
   Genes: ERR171258.contigs.RAST.CDS.847 and (ERR171258.contigs.RAST.CDS.184 or ERR171258.contigs.RAST.CDS.847)

4. Pyruvate-flavodoxin oxidoreductase (EC 1.2.7.-), EC 1.2.7.1
   Acetyl-CoA + CO2 + Reduced ferredoxin <-> CoA + Oxidized ferredoxin + H+ + Pyruvate  (cytosol)
   Genes: ERR171258.contigs.RAST.CDS.2612

5. pyruvate formate lyase, EC 2.3.1.54
   CoA + Pyruvate -> Acetyl-CoA + Formate  (cytosol)
   Genes: (ERR171258.contigs.RAST.CDS.569 or ERR171258.contigs.RAST.CDS.2010 or ERR171258.contigs.RAST.CDS.570) or (ERR171258.contigs.RAST.CDS.2011 or ERR171258.contigs.RAST.CDS.568)

6. phosphotransacetylase, EC 2.3.1.8
   Acetyl-CoA + phosphate <-> Acetyl phosphate + CoA  (cytosol)
   Genes: ERR171258.contigs.RAST.CDS.2278

7. acetate kinase, EC 2.7.2.1
   Acetate + ATP <-> Acetyl phosphate + ADP  (cytosol)
   Genes: ERR171258.contigs.RAST.CDS.2279

8. alcohol dehydrogenase (glycerol), EC 1.1.1.1
   D-Glyceraldehyde + H+ + NADH <-> Glycerol + NAD+  (cytosol)
   Genes: ERR171258.contigs.RAST.CDS.1890

9. alcohol dehydrogenase (butanol), EC 1.1.1.-
   butanol + NAD+ <-> Butanal + H+ + NADH  (cytosol)
   Genes: unknown gene and ERR171258.contigs.RAST.CDS.1409

10. Dihydroxyacetone phosphotransferase, EC 2.7.1.121
   glycerone + Phosphoenolpyruvate -> Dihydroxyacetone phosphate + Pyruvate  (cytosol)
   Genes: ERR171258.contigs.RAST.CDS.2473 or ERR171258.contigs.RAST.CDS.2473 or ERR171258.contigs.RAST.CDS.2474 or ERR171258.contigs.RAST.CDS.2475

11. Methylglyoxal Synthase, EC 4.2.3.3
   Dihydroxyacetone phosphate -> methylglyoxal + phosphate  (cytosol)
   Genes: ERR171258.contigs.RAST.CDS.1315 or ERR171258.contigs.RAST.CDS.2363

12. Lactoylglutathione Lyase, EC 4.4.1.5
   Reduced glutathione + methylglyoxal -> (R)-S-lactoylglutathionate(1-)  (cytosol)
   Genes: ERR171258.contigs.RAST.CDS.2000

13. L-Lactate dehydrogenase, irreversible
   2 Ferricytochrome c + L-lactate -> 2 Ferrocytochrome C + 2 H+ + Pyruvate  (cytosol)
   Genes: ERR171258.contigs.RAST.CDS.2523

14. L-Lactate dehydrogenase (ubiquinone), EC 1.1.2.3
   L-lactate + Ubiquinone-8 -> Pyruvate + Ubiquinol-8  (cytosol)
   Genes: ERR171258.contigs.RAST.CDS.2523

15. L-Lactate dehydrogenase (menaquinone), EC 1.1.2.3
   L-lactate + Menaquinone 8 -> Menaquinol 8 + Pyruvate  (cytosol)
   Genes: ERR171258.contigs.RAST.CDS.2523

16. Malic Enzyme (NADP), EC 1.1.1.40
   L-malate + NADP+ -> CO2 + NADPH + Pyruvate  (cytosol)
   Genes: ERR171258.contigs.RAST.CDS.2225

Genes: ERR171258.contigs.RAST.CDS.304, ERR171258.contigs.RAST.CDS.1890, ERR171258.contigs.RAST.CDS.847, ERR171258.contigs.RAST.CDS.184, ERR171258.contigs.RAST.CDS.2279, ERR171258.contigs.RAST.CDS.1409, ERR171258.contigs.RAST.CDS.2473, ERR171258.contigs.RAST.CDS.2474, ERR171258.contigs.RAST.CDS.2475, ERR171258.contigs.RAST.CDS.2000, ERR171258.contigs.RAST.CDS.2523, ERR171258.contigs.RAST.CDS.2225, ERR171258.contigs.RAST.CDS.1315, ERR171258.contigs.RAST.CDS.2363, ERR171258.contigs.RAST.CDS.569, ERR171258.contigs.RAST.CDS.2010, ERR171258.contigs.RAST.CDS.570, ERR171258.contigs.RAST.CDS.2011, ERR171258.contigs.RAST.CDS.568, ERR171258.contigs.RAST.CDS.2612, ERR171258.contigs.RAST.CDS.2278

Subsystem: Pyruvate metabolism